lane122s000540_bin.1.p (franciscozorrilla/soil_auxo): genome-scale metabolic model of an organism or community that the file does not name
File lane122s000540_bin.1.p.xml in the GitHub repository franciscozorrilla/soil_auxo.
Description: This model was built with CarveMe version 1.5.1

The model has 1912 reactions, 1293 metabolites and 1096 genes. Metabolites by compartment: cytosol 819, periplasm 255, extracellular space 219.
The model file names no subsystems; reactions are grouped by the subsystem or pathway that their identifiers have in BiGG, VMH, KEGG or MetaCyc, so a group may be only a fragment of its pathway.

Subsystems (reactions, genes):
- Exchange and demand reactions: 217, 0
- Transport, Inner Membrane: 198, 180
- Glycerophospholipid metabolism: 135, 19
- Alternate Carbon Metabolism: 119, 115
- Cofactor and Prosthetic Group Biosynthesis: 116, 103
- Transport: 116, 96
- Transport, Outer Membrane Porin: 112, 4
- Nucleotide Salvage Pathway: 102, 68
- Membrane Lipid Metabolism: 47, 33
- Cell Envelope Biosynthesis: 40, 31
- Inorganic Ion Transport and Metabolism: 39, 45
- Arginine and proline metabolism: 38, 35
- Oxidative Phosphorylation: 34, 53
- Murein Recycling: 32, 26
- Transport, extracellular: 29, 18
- Transport, Outer Membrane: 26, 11
- Purine and Pyrimidine Biosynthesis: 23, 21
- Tyrosine, Tryptophan, and Phenylalanine Metabolism: 20, 23
- Valine, leucine, and isoleucine metabolism: 17, 21
- Glycolysis / Gluconeogenesis: 17, 23
- Methionine Metabolism: 16, 13
- Nitrogen metabolism: 15, 10
- Cysteine Metabolism: 14, 20
- Histidine metabolism: 14, 15
- Threonine and Lysine Metabolism: 14, 20
- Citric Acid Cycle: 13, 24
- Aromatic Compound degradation: 13, 10
- Lipids: 12, 12
- Carbohydrates and related molecules: 12, 10
- Amino acids and related molecules: 11, 4
- Pentose phosphate pathway: 11, 16
- Murein Biosynthesis: 11, 8
- Pyruvate metabolism: 10, 19
- Reactions with no subsystem: 10, 8
- Glycine and Serine Metabolism: 10, 19
- Fatty Acid Metabolism: 10, 1
- Valine, leucine and isoleucine degradation: 9, 11
- 4 hydroxyphenylacetate catabolism: 8, 5
- Alanine and Aspartate Metabolism: 8, 13
- Folate Metabolism: 8, 12
- Anaplerotic Reactions: 8, 9
- Aromatic Compounds Degradation, B Ketoadipate pathway: 7, 10
- Amino Acid Metabolism: 7, 2
- Alternate Carbon and Nitrogen source, Amines and Polyamines Metabolism: 7, 1
- Phosphate and sulfur: 7, 1
- Glutamate metabolism: 7, 11
- Nucleotides and nucleic acids: 6, 6
- Butanoate metabolism: 6, 5
- Fatty Acid Degradation: 5, 7
- Methylglyoxal Metabolism: 5, 8
- Lysine metabolism: 5, 4
- Glyoxylate and dicarboxylate metabolism: 5, 7
- Purine metabolism: 4, 2
- Other Amino Acid Metabolism: 4, 5
- Cofactor and Prosthetic Group Metabolism: 4, 6
- Nucleotide Metabolism: 4, 1
- Glyoxylate Metabolism: 4, 4
- Fatty acid synthesis: 4, 6
- Central Metabolism: 3, 7
- Aromatic Acid Breakdown: 3, 5
- Fructose and mannose metabolism: 3, 2
- Nucleotides: 3, 1
- Transport of unknown mechanism: 3, 0
- Glycerolipid metabolism: 3, 6
- ATP-driven transport: 3, 8
- Glycine, serine and threonine metabolism: 3, 6
- Energy Metabolism: 3, 7
- Fatty acid activation: 3, 3
- Membrane bioenergetics: 3, 3
- PHAs Metabolism: 2, 0
- Pentose and glucuronate interconversions: 2, 1
- Propanoate metabolism: 2, 1
- Lysine degradation: 2, 0
- Alanine, aspartate and glutamate metabolism: 2, 2
- ROS Detoxification: 2, 3
- Alternate Carbon and Nitrogen source, D Amino acids Metabolism: 2, 0
- Secondary transporters: 2, 1
- Phenylacetyl-CoA pathway: 2, 5
- Riboflavin metabolism: 2, 2
- Inositol Metabolism: 2, 3
- Alternate Carbon, Ascorbate and Aldarate Metabolism: 2, 0
- Glutathione metabolism: 2, 2
- Tyrosine metabolism: 2, 2
- Biomass and maintenance functions: 2, 2
- Pantothenate and CoA biosynthesis: 1, 0
- Benzoate degradation: 1, 2
- Aminosugars metabolism: 1, 0
- Vitamins and Cofactor Biosynthesis: 1, 1
- Alternate Carbon, Butanediol Metabolism: 1, 5
- Pyruvate Met: 1, 1
- Purine metabolism (De novo): 1, 2
- 1 2 Propanediol Catabolism: 1, 2
- Redox Metabolism: 1, 3
- beta-Alanine metabolism: 1, 0
- Sulfur metabolism: 1, 1
- Other function: 1, 1
- Galactose metabolism: 1, 0
- Methionine Salvage: 1, 0
- Formaldehyde Metabolism: 1, 0
- Methane metabolism: 1, 2
- Iron uptake and metabolism: 1, 0
- PEP-dependent transporter: 1, 0
- One carbon pool by folate: 1, 0
- Membrane Metabolism: 1, 0
- Putative Transporters: 1, 1
- Calvin cycle/Pentose phosphate pathway: 1, 1
- Carbohydrate Metabolism: 1, 1
- Diffusion: 1, 0
- Terpenoid backbone biosynthesis: 1, 2
- Sulfite metabolism: 1, 0
- Fatty acid elongation: 1, 3
- Cysteine and methionine metabolism: 1, 0
- Inositol phosphate metabolism: 1, 0
- Cofactor biosynthesis: Folate biosynthesis: 1, 0
- Lipid Metabolism: 1, 0
- NAD Metabolism: 1, 2
- Channel-type facilitator: 1, 1
- Photorespiration/Glyoxylate Degredation: 1, 1
- TCA cycle: 1, 2
- Phenylalanine metabolism: 1, 5
- Translation: 1, 1
- Raffinose Metabolism: 1, 0
- Oxidoreduction of electron transfer metabolites: 1, 1
- Transport, solvent extrusion: 1, 0
- Tryptophan metabolism: 1, 3
- Amino sugar and nucleotide sugar metabolism: 1, 0
- UREA CYCLE: 1, 4
- Stickland Reaction: 1, 0

Biomass reaction Biomass reaction: 0.000223 10-Formyltetrahydrofolate + 0.513689 L-Alanine + 0.000223 S-Adenosyl-L-methionine + 0.295792 L-Arginine + 0.241055 L-Asparagine + 0.241055 L-Aspartate + 54.1248 ATP + 0.005205 Calcium + 0.005205 Chloride + 0.000576 Coenzyme A + 0.0001 Co2+ + 0.133508 CTP + 0.000709 Copper + 0.09158 L-Cysteine + 0.026166 DATP + 0.027017 DCTP + 0.027017 DGTP + 0.026166 DTTP + 0.000223 Flavin adenine dinucleotide oxidized + 0.006715 Fe2+ + 0.007808 Iron (Fe3+) + 0.26316 L-Glutamine + 0.26316 L-Glutamate + 0.612638 Glycine + 0.215096 GTP + 48.6015 H2O + 0.094738 L-Histidine + 0.290529 L-Isoleucine + 0.195193 Potassium + 0.450531 L-Leucine + 0.343161 L-Lysine + 0.153686 L-Methionine + 0.008675 Magnesium + 0.000223 5,10-Methylenetetrahydrofolate + 0.000691 Manganese + 0.0001 Menaquinol 8 + 0.001831 Nicotinamide adenine dinucleotide + 0.000447 Nicotinamide adenine dinucleotide phosphate + 0.185265 L-Phenylalanine + 0.221055 L-Proline + 0.000223 Pyridoxal 5'-phosphate + 0.000223 Riboflavin C17H20N4O6 + 0.215792 L-Serine + 0.004338 Sulfate + 0.000223 5,6,7,8-Tetrahydrofolate + 0.000223 Thiamine diphosphate + 0.253687 L-Threonine + 0.056843 L-Tryptophan + 0.137896 L-Tyrosine + 0.1 Undecaprenyl-diphospho-N-acetylmuramoyl-(N-acetylglucosamine)-L-ala-D-glu-meso-2,6-diaminopimeloyl-D-ala-D-ala + 0.144104 UTP + 0.423162 L-Valine + 0.000341 Zinc => 53.95 ADP + 53.95 H+ + 53.9457 Phosphate + 0.773903 Diphosphate